Cardiolipin Biosynthesis CL(i-16:0/a-17:0/i-22:0/24:0) (PW436376)

Organism: Mus musculus
Category: Metabolic
Propagated by homology from PW375146

Description
Cardiolipin (CL) is an important component of the inner mitochondrial membrane where it constitutes about 20% of the total lipid composition. It is essential for the optimal function of numerous enzymes that are involved in mitochondrial energy metabolism (Wikipedia). Cardiolipin biosynthesis occurs mainly in the mitochondria, but there also exists an alternative synthesis route for CDP-diacylglycerol that takes place in the endoplasmic reticulum. This second route may supplement this pathway. All membrane-localized enzymes are coloured dark green in the image. First, dihydroxyacetone phosphate (or glycerone phosphate) from glycolysis is used by the cytosolic enzyme glycerol-3-phosphate dehydrogenase [NAD(+)] to synthesize sn-glycerol 3-phosphate. Second, the mitochondrial outer membrane enzyme glycerol-3-phosphate acyltransferase esterifies an acyl-group to the sn-1 position of sn-glycerol 3-phosphate to form 1-acyl-sn-glycerol 3-phosphate (lysophosphatidic acid or LPA). Third, the enzyme 1-acyl-sn-glycerol-3-phosphate acyltransferase converts LPA into phosphatidic acid (PA or 1,2-diacyl-sn-glycerol 3-phosphate) by esterifying an acyl-group to the sn-2 position of the glycerol backbone. PA is then transferred to the inner mitochondrial membrane to continue cardiolipin synthesis. Fourth, magnesium-dependent phosphatidate cytidylyltransferase catalyzes the conversion of PA into CDP-diacylglycerol. Fifth, CDP-diacylglycerol--glycerol-3-phosphate 3-phosphatidyltransferase synthesizes phosphatidylglycerophosphate (PGP). Sixth, phosphatidylglycerophosphatase and protein-tyrosine phosphatase dephosphorylates PGP to form phosphatidylglycerol (PG). Last, cardiolipin synthase catalyzes the synthesis of cardiolipin by transferring a phosphatidyl group from a second CDP-diacylglycerol to PG. It requires a divalent metal cation cofactor.

Proteins
Glycerol-3-phosphate dehydrogenase [NAD(+)], cytoplasmic (Gpd1, P13707); Glycerol-3-phosphate dehydrogenase [NAD(+)], cytoplasmic (Gpd1, Q5DTS5); 1-Acyl-sn-glycerol-3-phosphate acyltransferase epsilon (Agpat5, Q9D1E8); 1-acyl-sn-glycerol-3-phosphate acyltransferase epsilon (Agpat5, Q8CGN6); Phosphatidate cytidylyltransferase 2 (Cds2, Q99L43); Phosphatidate cytidylyltransferase 2 (Cds2, Q6NSU1); CDP-diacylglycerol--glycerol-3-phosphate 3-phosphatidyltransferase, mitochondrial (Pgs1, Q8BHF7); CDP-diacylglycerol--glycerol-3-phosphate 3-phosphatidyltransferase, mitochondrial (Pgs1, Q8R4R7); Phosphatidylglycerophosphatase and protein-tyrosine phosphatase 1 (Ptpmt1, Q66GT5); Phosphatidylglycerophosphatase and protein-tyrosine phosphatase 1 (Ptpmt1, Q9D622); Glycerol-3-phosphate acyltransferase; Cardiolipin synthase

Genes in the diagram
Gpam, Crls1

Metabolites
Anteisoheptadecanoyl-CoA; CDP-DG(i-16:0/a-17:0); Coenzyme A; Cytidine monophosphate; Cytidine triphosphate; Dihydroxyacetone phosphate; Glycerol 3-phosphate; Hydrogen Ion; Isohexadecanoyl-CoA; NAD; NADH; PG(16:0/16:0); Phosphate; Pyrophosphate; Water

Reactions among these elements
1. Dihydroxyacetone phosphate + NADH => Glycerol 3-phosphate + NAD; catalyst: Glycerol-3-phosphate dehydrogenase [NAD(+)], cytoplasmic (Gpd1)